A KEGG organism pathway
Organism: Listeria monocytogenes 08-5923 (serotype 1/2a) (Prokaryotes > Bacteria > Bacilli > Listeria)
Derived from the reference map by orthology, which does not show that the pathway is active here.

Reactions:
* 2-Oxo-3-hydroxy-4-phosphobutanoate <=> O-Phospho-4-hydroxy-L-threonine. O-Phospho-4-hydroxy-L-threonine + 2-Oxoglutarate <=> 2-Oxo-3-hydroxy-4-phosphobutanoate + L-Glutamate (R05085, EC 2.6.1.52). Catalysed by phosphoserine aminotransferase: serC (LM5923_0032).
* D-Ribose 5-phosphate + D-Glyceraldehyde 3-phosphate + L-Glutamine => Pyridoxal phosphate. D-Ribose 5-phosphate + D-Glyceraldehyde 3-phosphate + L-Glutamine <=> Pyridoxal phosphate + L-Glutamate + 3 H2O + Orthophosphate (R10089, EC 4.3.3.6). Catalysed by pyridoxal 5'-phosphate synthase pdxS subunit: LM5923_2254; pyridoxal 5'-phosphate synthase pdxT subunit: LM5923_2255.
* O-Phospho-4-hydroxy-L-threonine => 4-Hydroxy-L-threonine. O-Phospho-4-hydroxy-L-threonine + H2O <=> 4-Hydroxy-L-threonine + Orthophosphate (R05086, EC 4.2.3.1). Catalysed by threonine synthase: thrC (LM5923_2690).
* Pyridoxal => Pyridoxal phosphate. ATP + Pyridoxal <=> ADP + Pyridoxal phosphate (R00174, EC 2.7.1.35). Catalysed by pyridoxine kinase: thiD (LM5923_0693).
* Pyridoxine => Pyridoxine phosphate. ATP + Pyridoxine <=> ADP + Pyridoxine phosphate (R01909, EC 2.7.1.35). Catalysed by pyridoxine kinase: thiD.
* Pyridoxamine => Pyridoxamine phosphate. ATP + Pyridoxamine <=> ADP + Pyridoxamine phosphate (R02493, EC 2.7.1.35). Catalysed by pyridoxine kinase: thiD.

This pathway is Vitamin B6 metabolism - Listeria monocytogenes 08-5923 (serotype 1/2a).
KEGG pathway lmy00750
Class: Metabolism > Metabolism of cofactors and vitamins

Modules complete in this genome:
* Pyridoxal phosphate biosynthesis, R5P + glyceraldehyde-3P + glutamine => pyridoxal-P (M00916)
